Cysteine and methionine metabolism in Streptococcus pneumoniae (strain Taiwan19F-14)
Subsystem of Path2Models BMID000000141024, a genome-scale metabolic model of Streptococcus pneumoniae (strain Taiwan19F-14). It holds 30 reactions and 27 genes.
The model assigns no subsystems; reactions are grouped by the KEGG pathway of their KEGG reaction, so a group may be only a fragment of its pathway. Arrows are two-way because the pipeline did not curate directions.

1. ATP:L-aspartate 4-phosphotransferase, EC 2.7.2.4
   ATP + L-aspartate(1-) <=> 4-phosphonato-L-aspartic acid(2-) + ADP  (intracellular)
   Genes: SPT_0450 or MetaCyc_GI07_446_MONOMER
   KEGG R00480

2. L-Aspartate-4-semialdehyde:NADP+ oxidoreductase (phosphorylating), EC 1.2.1.11
   H(+) + 4-phosphonato-L-aspartic acid(2-) + NADPH <=> L-aspartate 4-semialdehyde + NADP(+) + phosphate  (intracellular)
   Genes: SPT_1067 or MetaCyc_GI07_1041_MONOMER
   KEGG R02291

3. L-homoserine:NADP+ oxidoreductase, EC 1.1.1.3
   H(+) + L-aspartate 4-semialdehyde + NADPH <=> L-homoserine zwitterion + NADP(+)  (intracellular)
   Genes: MetaCyc_GI07_446_MONOMER
   KEGG R01775

4. Succinyl-CoA:L-homoserine O-succinyltransferase, EC 2.3.1.46
   CoA + O-succinyl-L-homoserinate(1-) <=> L-homoserine zwitterion + succinyl-CoA(5-)  (intracellular)
   Genes: SPT_1516
   KEGG R01777

5. Methylthioadenosine methylthioribohydrolase, EC 3.2.2.16, 3.2.2.9
   adenine + 5-S-methyl-5-thio-alpha-D-ribofuranose <=> 5'-S-methyl-5'-thioadenosine + H2O  (intracellular)
   Genes: SPT_1213 or MetaCyc_GI07_1180_MONOMER
   KEGG R01401

6. S-adenosylmethioninamine:putrescine 3-aminopropyltransferase, EC 2.5.1.16
   H(+) + spermidine(3+) + 5'-S-methyl-5'-thioadenosine <=> putrescine + S-adenosylmethioninaminium  (intracellular)
   Genes: SPT_1281 or MetaCyc_GI07_1246_MONOMER
   KEGG R01920

7. S-adenosylmethioninamine:spermidine 3-aminopropyltransferase, EC 2.5.1.16, 2.5.1.22
   H(+) + 5'-S-methyl-5'-thioadenosine + spermine(4+) <=> spermidine(3+) + S-adenosylmethioninaminium  (intracellular)
   Genes: SPT_1281 or MetaCyc_GI07_1246_MONOMER
   KEGG R02869

8. S-adenosyl-L-methionine carboxy-lyase [(5-deoxy-5-adenosyl)(3-aminopropyl)methylsulfonium-forming], EC 4.1.1.50
   H(+) + S-adenosyl-L-methionine <=> CO(2) + S-adenosylmethioninaminium  (intracellular)
   KEGG R00178

9. L-cystathionine L-homocysteine-lyase (deaminating; pyruvate-forming), EC 4.4.1.8
   H2O + L-cystathionine dizwitterion <=> homocysteine zwitterion + NH4(+) + pyruvate  (intracellular)
   Genes: SPT_1462 or MetaCyc_GI07_688_MONOMER
   KEGG R01286

10. 5-Methyltetrahydropteroyltri-L-glutamate:L-homocysteine S-methyltransferase, EC 2.1.1.14
   homocysteine zwitterion + 5-methyltetrahydropteroyltri-L-glutamate(4-) <=> tetrahydropteroyltri-L-glutamate(4-) + L-methionine zwitterion  (intracellular)
   Genes: SPT_0615 or MetaCyc_GI07_606_MONOMER
   KEGG R04405

11. ATP:L-methionine S-adenosyltransferase, EC 2.5.1.6
   H2O + ATP + L-methionine zwitterion <=> diphosphate(3-) + S-adenosyl-L-methionine + phosphate  (intracellular)
   Genes: SPT_0775 or MetaCyc_GI07_764_MONOMER
   KEGG R00177

12. S-Adenosyl-L-methionine:L-homocysteine S-methyltransferase, EC 2.1.1.-, 2.1.1.10
   H(+) + S-adenosyl-L-homocysteine + L-methionine zwitterion <=> homocysteine zwitterion + S-adenosyl-L-methionine  (intracellular)
   Genes: SPT_0615
   KEGG R00650

13. S-(5-deoxy-D-ribos-5-yl)-L-homocysteine homocysteine-lyase [(4S)-4,5-dihydroxypentan-2,3-dione-forming], EC 4.4.1.21
   homocysteine zwitterion + (S)-4,5-dihydroxypentane-2,3-dione <=> S-(5-deoxy-D-ribos-5-yl)-L-homocysteine zwitterion  (intracellular)
   Genes: SPT_0389 or MetaCyc_GI07_385_MONOMER
   KEGG R01291

14. S-Adenosyl-L-homocysteine homocysteinylribohydrolase, EC 3.2.2.9
   adenine + S-(5-deoxy-D-ribos-5-yl)-L-homocysteine zwitterion <=> S-adenosyl-L-homocysteine + H2O  (intracellular)
   Genes: SPT_1213 or MetaCyc_GI07_1180_MONOMER
   KEGG R00194

15. O4-succinyl-L-homoserine:hydrogen sulfide S-(3-amino-3-carboxypropyl)transferase, EC 2.5.1.-, 2.5.1.48, 4.2.99.9
   O-succinyl-L-homoserinate(1-) + hydrogen sulfide <=> homocysteine zwitterion + succinate(2-)  (intracellular)
   Genes: SPT_1463
   KEGG R01288

16. O-acetyl-L-homoserine acetate-lyase (L-homocysteine forming), EC 2.5.1.49
   H(+) + thioredoxin + trioxidosulfanidosulfate(1-) + O-acetyl-L-homoserine zwitterion <=> homocysteine zwitterion + thioredoxin disulfide + acetate + HSO(3)(-)  (intracellular)
   Genes: SPT_1463
   KEGG R02026

17. O3-acetyl-L-serine:hydrogen-sulfide 2-amino-2-carboxyethyltransferase, EC 2.5.1.47, 2.5.1.49, 2.5.1.65, 4.2.99.8
   acetate + L-cysteine zwitterion <=> O-acetyl-L-serine zwitterion + hydrogen sulfide  (intracellular)
   Genes: SPT_2228 or MetaCyc_GI07_2172_MONOMER
   KEGG R00897

18. acetyl-CoA:L-serine O-acetyltransferase, EC 2.3.1.30
   CoA + O-acetyl-L-serine zwitterion <=> acetyl-CoA(4-) + L-serine  (intracellular)
   Genes: SPT_0618 or MetaCyc_GI07_609_MONOMER
   KEGG R00586

19. L-Serine hydro-lyase, EC 4.3.1.17
   2-aminoacrylic acid + H2O <=> L-serine  (intracellular)
   Genes: SPT_0139 or SPT_0140
   KEGG R00590

20. O3-Acetyl-L-serine acetate-lyase (adding hydrogen sulfide), EC 2.5.1.47, 2.5.1.48
   H(+) + S-sulfo-L-cysteine + acetate <=> trioxidosulfanidosulfate(1-) + O-acetyl-L-serine zwitterion  (intracellular)
   Genes: MetaCyc_GI07_2172_MONOMER
   KEGG R03132

21. L-Cysteine hydrogen-sulfide-lyase (deaminating; pyruvate-forming), EC 4.1.99.1, 4.4.1.1, 4.4.1.8
   H2O + L-cysteine zwitterion <=> H(+) + NH4(+) + pyruvate + hydrogen sulfide  (intracellular)
   Genes: SPT_1462
   KEGG R00782

22. O-acetyl-L-homoserine:hydrogen sulfide S-(3-amino-3-carboxypropyl)transferase, EC 2.5.1.49, 4.2.99.10, 4.2.99.8
   O-acetyl-L-homoserine zwitterion + hydrogen sulfide <=> homocysteine zwitterion + acetate  (intracellular)
   Genes: SPT_1463
   KEGG R01287

23. O-Acetyl-L-homoserine succinate-lyase (adding cysteine), EC 2.5.1.48, 2.5.1.49, 4.2.99.9
   H(+) + acetate + L-cystathionine dizwitterion <=> L-cysteine zwitterion + O-acetyl-L-homoserine zwitterion  (intracellular)
   Genes: SPT_1463
   KEGG R03217

24. O-Succinyl-L-homoserine succinate-lyase (adding cysteine), EC 2.5.1.48, 4.2.99.9
   H(+) + succinate(2-) + L-cystathionine dizwitterion <=> L-cysteine zwitterion + O-succinyl-L-homoserinate(1-)  (intracellular)
   Genes: SPT_1463 or MetaCyc_GI07_1425_MONOMER
   KEGG R03260

25. O-Succinyl-L-homoserine succinate-lyase (deaminating; 2-oxobutanoate-forming), EC 2.5.1.48, 4.2.99.9
   H(+) + H2O + O-succinyl-L-homoserinate(1-) <=> 2 H(+) + NH4(+) + 2-oxobutanoate + succinate(2-)  (intracellular)
   Genes: SPT_1463 or MetaCyc_GI07_1425_MONOMER
   KEGG R00999

26. L-Cystine L-Cysteine-lyase (deaminating), EC 4.4.1.1, 4.4.1.8
   H2O + L-cystine zwitterion <=> NH4(+) + pyruvate + 3-disulfanyl-L-alanine zwitterion  (intracellular)
   Genes: SPT_1462
   KEGG R02408

27. 5-Methyltetrahydrofolate:L-homocysteine S-methyltransferase, EC 2.1.1.13, 2.1.1.14
   L-methionine zwitterion + (6S)-5,6,7,8-tetrahydrofolate <=> homocysteine zwitterion + 5-methyltetrahydrofolate(2-)  (intracellular)
   Genes: SPT_0615
   KEGG R00946

28. Trimethylaminoacetate:L-homosysteine S-methyltransferase, EC 2.1.1.5
   homocysteine zwitterion + betaine <=> N,N-dimethylglycine zwitterion + L-methionine zwitterion  (intracellular)
   Genes: SPT_0615
   KEGG R02821

29. 3-Mercaptolactate:NAD+ oxidoreductase, EC 1.1.1.27
   H(+) + NADH(2-) + 3-mercaptopyruvate <=> NAD(+) + 3-Mercaptolactate  (intracellular)
   Genes: SPT_1008
   KEGG R03104

30. L-cysteate:2-oxoglutarate aminotransferase, EC 2.6.1.1
   2-oxoglutarate + L-cysteate(1-) <=> 3-sulfonatopyruvate(2-) + L-glutamate  (intracellular)
   Genes: MetaCyc_GI07_1443_MONOMER
   KEGG R02433

Genes: SPT_0450, MetaCyc_GI07_446_MONOMER, SPT_1067, MetaCyc_GI07_1041_MONOMER, SPT_1213, MetaCyc_GI07_1180_MONOMER, SPT_1281, MetaCyc_GI07_1246_MONOMER, SPT_1462, MetaCyc_GI07_688_MONOMER, SPT_0615, MetaCyc_GI07_606_MONOMER, SPT_0775, MetaCyc_GI07_764_MONOMER, SPT_0389, MetaCyc_GI07_385_MONOMER, SPT_1463, SPT_2228, MetaCyc_GI07_2172_MONOMER, SPT_0618, MetaCyc_GI07_609_MONOMER, SPT_0139, SPT_0140, SPT_1008, SPT_1516, MetaCyc_GI07_1425_MONOMER, MetaCyc_GI07_1443_MONOMER